Achromobacter xylosoxidans GCF_001541435.1 (cristalzucsd/Achromobacter_xylosoxidans): Exchange and demand reactions
Organism: Achromobacter xylosoxidans
356 reactions.

Boundary reactions, extracellular, both ways: Phosphate; CO2; Iron (Fe3+); H+; Manganese; Succinate; Fe2+; Zinc; Magnesium; Calcium; Nickel; Copper; Selenate; Co2+; H2O; Molybdate; Sulfate; Ammonium; Potassium; Sodium; Chloride; O2; Tungstate; Selenite.
Boundary reactions, extracellular, leaves the system: L-Methionine; L-Methionine Sulfoxide; N-Acetyl-D-glucosamine; Cellobiose; L-Carnitine; Hypoxanthine; L-Isoleucine; Choline; L-Lactate; L-Leucine; D-Gluconate; Nitrate; Ornithine; L-Glutamine; L-Proline; Glycerol; D-Mannose; Adenine; 4-Aminobutanoate; Acetate; 2-Oxoglutarate; L-Alanine; L-Arginine; L-Aspartate; Pyruvate; Thymidine; D-Ribose; L-Tyrosine; Cytidine; Deoxycytidine; Fumarate; D-Sorbitol; L-Glutamate; Guanine; Biotin; Putrescine; Spermidine; Thymine; Xanthosine; D-Glucose; Allantoin; Uracil; L-Valine; Xanthine; Deoxyguanosine; L-Arabinose; D-Fructose; D-Galactose; D-Xylose; Deoxyuridine; Formate; Glycine; Hydrogen; L-Lysine; L-Serine; Thiamin; L-Tryptophan; Deoxyinosine; FMN; Oxidized glutathione; Trimethylamine N-oxide; Acetaldehyde; Melibiose; Sucrose; Trehalose; Hexadecenoate (n-C16:1); D-Lactate; Tetradecenoate (n-C14:1); Hydrogen sulfide; Reduced glutathione; Meso-2,6-Diaminoheptanedioate; N-Acetylneuraminate; AMP; Dihydroxyacetone; L-Fucose; D-Methionine; L-tartrate; Taurine; Maltopentaose; D-Glyceraldehyde; D-Glucuronate; NMN; Urea; D-Fructose 6-phosphate; L-Rhamnose; Tetradecanoate (n-C14:0); Glycolate; D-Glucose 6-phosphate; 2-Dehydro-3-deoxy-D-gluconate; S-Methyl-L-methionine; D-Galactarate; L-Idonate; Indole; 3-hydroxycinnamic acid; Acetoacetate; N-Acetyl-D-mannosamine; D-Galacturonate; Adenosine; Inosine; Glycerol 3-phosphate; Butyrate (n-C4:0); Lactose; Octadecanoate (n-C18:0); Cob(I)alamin; Nicotinate; Deoxyadenosine; D-Serine; D-Glucosamine 6-phosphate; 1,5-Diaminopentane; Octadecenoate (n-C18:1); Cyanate; D-Galactonate; Glycine betaine; Sulfite; L-Ascorbate; Beta-Alanine; Agmatine; Myo-Inositol hexakisphosphate; Phosphonate; Hexanoate (n-C6:0); L-Lyxose; N-Acetylmuramate; Decanoate (n-C10:0); D-Allose; Octanoate (n-C8:0); Gamma-butyrobetaine; L-Xylulose; GDP; GTP; Trimethylamine; D-Fructuronate; Maltotriose; Cobinamide; Aerobactin; Coprogen; Methane; Adenosylcobalamin; Propionate (n-C3:0); Nitric oxide; Flavin adenine dinucleotide oxidized; Methanol; Fe(III)dicitrate; Fe(III)hydroxamate; Ferrichrome; Fe-enterobactin; Generic ferrioxamine-Fe-III; 3 AMP; Guanosine 3 phosphate; 3 UMP; (R)-Glycerate.
Boundary reactions, extracellular, leaves the system: (enterobacterial common antigen)x4 core oligosaccharide lipid A; D-Malate; Mercury charged 2; Protoheme; Methanesulfonate; 2',3'-Cyclic AMP; 2',3'-Cyclic GMP; 2',3'-Cyclic UMP; Sulfoacetate; Butanesulfonate; Ethanesulfonate; Tyramine; IMP; Fe(III)hydoxamate, unloaded; 2,3-diaminopropionate; Cadmium; Enterochelin; Ferrichrome minus Fe(III); Cys Gly; N,N'-diacetylchitobiose; GMP; Hydrogen peroxide; UMP; Pyridoxamine; Fructoselysine; Phosphoethanolamine KDO(2)-lipid (A); Hepta-acylated core oligosaccharide lipid A (E. coli); Ethanolamine; Hexadecanoate (n-C16:0); D-Glucarate; D-Alanine; D-Mannitol; Maltose; (R)-Pantothenate; L-Asparagine; Citrate; L-Malate; D-Glucosamine; Myo-Inositol; L-Phenylalanine; L-Threonine; Uridine; Dodecanoate (n-C12:0); Alpha-D-Ribose 5-phosphate; Glycerol 2-phosphate; Hepta-acylated KDO(2)-lipid (A); CMP; Maltohexaose; Cytosine; Ethanol; Sn-Glycero-3-phosphoethanolamine; Phenylacetaldehyde; L-Histidine; Dimethyl sulfoxide; (S)-Propane-1,2-diol; Phenylpropanoate; N-Acetyl-D-glucosamine 1-phosphate; Galactitol; D-Glucuronate 1-phosphate; L-Threonine O-3-phosphate; Formaldehyde; Pyridoxine; N-Acetyl-D-galactosamine; Sulfur dioxide; Dimethyl sulfide; N-Acetyl-D-galactosamine 1-phosphate; Hydrogen cyanide; Phosphotyrosine; UDP-N-acetyl-D-glucosamine; UDP-N-acetyl-D-galactosamine; UDPglucose; UDPgalactose; UDP-D-glucuronate; 1,4-alpha-D-glucan; O-Phospho-L-serine; Xanthosine 5'-phosphate; DAMP; DIMP C10H12N4O7P; Isethionic acid; Arsenite; Thiocyanate; Ferric 2,3-dihydroxybenzoylserine; Ferroxamine minus Fe(3); Sn-Glycero-3-phosphocholine; Glycerophosphoglycerol; Sn-Glycero-3-phospho-1-inositol; Glycerophosphoserine; Phenethylamine; 3,4-Dihydroxyphenylacetaldehyde; L-Cysteine; Guanosine; Orotate; 2(alpha-D-Mannosyl)-D-glycerate; L-methionine-R-sulfoxide; DGMP; 4-Hydroxyphenylacetaldehyde; 3-(3-hydroxy-phenyl)propionate; D-Mannose 6-phosphate; Thiosulfate; Nitrous oxide; Maltotetraose; D-Alanyl-D-alanine; DTMP; Lipoate; Pyridoxal; D-Glucose 1-phosphate; L-Prolinylglycine; Beta D-Galactose; DUMP; (R)-Propane-1,2-diol; Superoxide anion; Alpha-D-Galactose 1-phosphate; DCMP; 2',3'-Cyclic CMP; 3 CMP; Urate; Shikimate; Coprogen unloaded (no Fe(III)); Silver; D-Cysteine; O-Acetyl-L-serine; Cu+; Aerobactin minus Fe3; Dopamine; D-tartrate; L-Galactonate; L-Homoserine; D-Carnitine; L-alanine-D-glutamate-meso-2,6-diaminoheptanedioate-D-alanine; 5-Dehydro-D-gluconate; L-alanine-D-glutamate-meso-2,6-diaminoheptanedioate; Psicoselysine; N-Acetyl-D-glucosamine(anhydrous)N-Acetylmuramic acid; Propanal; L-alanine-D-glutamate; 5-Methylthio-D-ribose; L-alanine-L-glutamate; Tetracycline; Minocycline; Arbutin; D-Xylonate; (2R,4S)-2-methyl-2,3,3,4-tetrahydroxytetrahydrofuran; Doxorubicin; 2,3-Dihydroxypropane-1-sulfonate; Cesium ion; Fusidic acid; Methylphosphonic acid; Chloramphenicol; Novobiocin; 2 Deoxy D glucose.
Boundary reactions, extracellular, leaves the system: Sulphoquinovose; 4-aminobenzoyl-glutamate; Rifampin; 1-O-methyl-Beta-D-glucuronate; Quinate; 3-Hydroxypropanoate; 2-Oxobutanoate; Glyoxylate; Glycogen; Gamma-glutamyl-gamma aminobutyric acid; 4-Hydroxybenzoate; Oxalate; N-Acetyl-L-glutamate; D-Glutamate; L-Citrulline; Hydroxylamine; Gly asp L; Gly glu L; L alanylglycine; Gly pro L; Ala L asp L; Ala Gln; Ala L glu L; Ala His; Ala Leu; Ala L Thr L; Gly asn L; Gly Gln; Gly Met; Met L ala L.
Boundary reactions, cytoplasm, leaves the system: Uracil.
Boundary reactions, extracellular, closed by default: Nitrite.